# Porphyrin metabolism - Haemophilus influenzae F3031 (nontypeable)
KEGG pathway hif00860
Organism: Haemophilus influenzae F3031 (nontypeable) (Prokaryotes > Bacteria > other Gammaproteobacteria > Haemophilus)
The steps and any description are KEGG's general ones. This genome's genes are matched to them by orthology.
Class: Metabolism > Metabolism of cofactors and vitamins

[Reactions]
* Uroporphyrinogen III => Precorrin 2. 2 S-Adenosyl-L-methionine + Uroporphyrinogen III <=> 2 S-Adenosyl-L-homocysteine + Precorrin 2 (R03194, EC 2.1.1.107). Catalysed by uroporphyrin-III C-methyltransferase: HIBPF_16070.
* L-Glutamate => L-Glutamyl-tRNA(Glu). tRNA(Glu) + L-Glutamate + ATP <=> L-Glutamyl-tRNA(Glu) + Diphosphate + AMP (R05578, EC 6.1.1.17). Catalysed by glutamyl-tRNA synthetase: HIBPF_02180.
* Protoporphyrin => Heme. Protoporphyrin + Fe2+ <=> Heme + 2 H+ (R00310, EC 4.98.1.1). Catalysed by protoporphyrin/coproporphyrin ferrochelatase: hemH (HIBPF_11140).
* Coproporphyrin III => Fe-coproporphyrin III. Fe-coproporphyrin III + 2 H+ <=> Coproporphyrin III + Fe2+ (R11329, EC 4.99.1.9). Catalysed by protoporphyrin/coproporphyrin ferrochelatase: hemH.
* Heme => Biliverdin-IX-delta + Fe2+. Heme + 3 Reduced acceptor + 3 Oxygen <=> Biliverdin-IX-delta + CO + Fe2+ + 3 Acceptor + 3 H2O (R11816, EC 1.14.99.58). Catalysed by heme oxygenase (biliverdin-IX-beta and delta-forming): HIBPF_14540.
* Heme => Biliverdin-IX-beta + Fe2+. Heme + 3 Reduced acceptor + 3 Oxygen <=> Biliverdin-IX-beta + CO + Fe2+ + 3 Acceptor + 3 H2O (R11817, EC 1.14.99.58). Catalysed by heme oxygenase (biliverdin-IX-beta and delta-forming): HIBPF_14540.
